Phenylalanine, tyrosine and tryptophan biosynthesis in Symbiobacterium thermophilum IAM 14863
Subsystem of KBase model GCF_000009905.1, a genome-scale metabolic model of Symbiobacterium thermophilum IAM 14863. It holds 19 reactions and 19 genes.
The model file names no subsystems; reactions are grouped by the subsystem or pathway that their identifiers have in BiGG, VMH, KEGG or MetaCyc, so a group may be only a fragment of its pathway.

- NADP + Pretyrosine => NADPH + CO2 + L-Tyrosine in the cytosol. L-arogenate:NADP+ oxidoreductase (EC 1.3.1.78, 1.3.1.79), encoded by STH_RS07175. KEGG R00733.
- ATP + Shikimate <=> ADP + H+ + 3-phosphoshikimate in the cytosol. ATP:shikimate 3-phosphotransferase (EC 2.7.1.71), encoded by STH_RS09790. KEGG R02412.
- Phosphoenolpyruvate + 3-phosphoshikimate <=> Phosphate + 5-O--1-Carboxyvinyl-3-phosphoshikimate in the cytosol. Phosphoenolpyruvate:3-phosphoshikimate 5-O-(1-carboxyvinyl)-transferase (EC 2.5.1.19), encoded by STH_RS07180. KEGG R03460.
- 5-O--1-Carboxyvinyl-3-phosphoshikimate => Phosphate + Chorismate in the cytosol. 5-O-(1-Carboxyvinyl)-3-phosphoshikimate phosphate-lyase (chorismate-forming) (EC 4.2.3.5), encoded by STH_RS09795. KEGG R01714.
- L-Glutamine + Chorismate => Pyruvate + L-Glutamate + H+ + Anthranilate in the cytosol. Chorismate pyruvate-lyase (amino-accepting) (EC 4.1.3.27), encoded by STH_RS16820 and STH_RS07130 and STH_RS07125. KEGG R00986.
- Anthranilate + PRPP => PPi + H+ + N-5-phosphoribosyl-anthranilate in the cytosol. N-(5-Phospho-D-ribosyl)anthranilate:pyrophosphate phosphoribosyl-transferase (EC 2.4.2.18), encoded by STH_RS07135. KEGG R01073.
- N-5-phosphoribosyl-anthranilate <=> 1-(2-carboxyphenylamino)-1-deoxyribulose 5-phosphate in the cytosol. N-(5-Phospho-beta-D-ribosyl)anthranilate ketol-isomerase (EC 5.3.1.24), encoded by STH_RS07155. KEGG R03509.
- H+ + 1-(2-carboxyphenylamino)-1-deoxyribulose 5-phosphate => H2O + CO2 + Indoleglycerol phosphate in the cytosol. 1-(2-Carboxyphenylamino)-1-deoxy-D-ribulose-5-phosphate carboxy-lyase(cyclizing) (EC 4.1.1.48), encoded by STH_RS07150. KEGG R03508.
- Indoleglycerol phosphate <=> Glyceraldehyde3-phosphate + indol in the cytosol. (1S,2R)-1-C-(indol-3-yl)glycerol 3-phosphate D-glyceraldehyde-3-phosphate-lyase (EC 4.1.2.8, 4.2.1.20), encoded by STH_RS07165 and STH_RS07160. KEGG R02340.
- L-Serine + indol => H2O + L-Tryptophan in the cytosol. L-serine hydro-lyase (adding indole; L-tryptophan-forming) (EC 4.2.1.122, 4.2.1.20), encoded by STH_RS07165 and STH_RS07160. KEGG R00674.
- NH3 + Chorismate => H2O + Pyruvate + H+ + Anthranilate in the cytosol. chorismate pyruvate-lyase (amino-accepting; anthranilate-forming) (EC 4.1.3.27), encoded by STH_RS16820 and STH_RS07130 and STH_RS07125. KEGG R00985.
- Chorismate => Prephenate in the cytosol. Chorismate pyruvatemutase (EC 5.4.99.5), no gene assigned. KEGG R01715.
- H+ + Prephenate => H2O + CO2 + Phenylpyruvate in the cytosol. prephenate hydro-lyase (decarboxylating; phenylpyruvate-forming) (EC 4.2.1.51, 4.2.1.91), encoded by STH_RS13380. KEGG R01373.
- NAD + Prephenate => NADH + CO2 + p-hydroxyphenylpyruvate in the cytosol. Prephenate:NAD+ oxidoreductase(decarboxylating) (EC 1.3.1.12), no gene assigned. KEGG R01728.
- NADP + Shikimate <=> NADPH + H+ + 3-Dehydroshikimate in the cytosol. Shikimate:NADP+ 3-oxidoreductase (EC 1.1.1.25, 1.1.1.282), encoded by STH_RS09805. KEGG R02413.
- H2O + Phosphoenolpyruvate + D-Erythrose4-phosphate => Phosphate + DAHP in the cytosol. Phosphoenolpyruvate:D-erythrose-4-phosphate C-(1-carboxyvinyl)transferase (phosphate hydrolysing, 2-carboxy-2-oxoethyl-forming) (EC 2.5.1.54, 4.1.2.15), encoded by STH_RS15555 and STH_RS07170 and STH_RS11710. KEGG R01826.
- DAHP => Phosphate + 5-Dehydroquinate in the cytosol. 2-Dehydro-3-deoxy-D-arabino-heptonate 7-phosphate phosphate-lyase (cyclyzing) (EC 4.2.3.4), encoded by STH_RS09785. KEGG R03083.
- 5-Dehydroquinate => H2O + 3-Dehydroshikimate in the cytosol. 3-Dehydroquinate hydro-lyase (EC 4.2.1.10), encoded by STH_RS09380. KEGG R03084.
- NAD + Pretyrosine => NADH + CO2 + L-Tyrosine in the cytosol. L-arogenate:NAD+ oxidoreductase (EC 1.3.1.43, 1.3.1.79), encoded by STH_RS07175. KEGG R00732.

Genes: STH_RS07165, STH_RS07160, STH_RS07175, STH_RS09790, STH_RS09785, STH_RS16820, STH_RS07130, STH_RS07125, STH_RS09805, STH_RS13380, STH_RS09795, STH_RS07155, STH_RS07135, STH_RS07180, STH_RS09380, STH_RS15555, STH_RS07170, STH_RS11710, STH_RS07150